One subsystem of SRR9205559.asm1 (Gibbons-Lab/2021_microbiome_course_data), a genome-scale metabolic model of an organism or community that the file does not name: 11 reactions and 9 genes.
The model file names no subsystems; reactions are grouped by the subsystem or pathway that their identifiers have in BiGG, VMH, KEGG or MetaCyc, so a group may be only a fragment of its pathway.

reaction | equation | compartment | EC | gene rule | PMID
Aldehyde dehydrogenase  aminoacetaldehyde  NAD | Aminoacetaldehyde C2H5NO + H2O + Nicotinamide adenine dinucleotide -> Glycine + 2 H+ + Nicotinamide adenine dinucleotide - reduced | cytosol | - | - | -
Arabinose reductase | L-Arabinose + H+ + Nicotinamide adenine dinucleotide phosphate - reduced <-> L Arabinitol + Nicotinamide adenine dinucleotide phosphate | cytosol | 1.1.1.2, 1.1.1.21 | k141_86_57 | -
Galactarate dehydratase | D Galactarate -> 5 Dehydro 4 deoxy D glucarate + H2O | cytosol | 4.2.1.42 | k141_77_39 | -
5 dehydro 4 deoxyglucarate aldolase | 5 Dehydro 4 deoxy D glucarate -> 2 Hydroxy 3 oxopropanoate + Pyruvate | cytosol | 4.1.2.20 | - | -
2 hydroxy 3 oxopropionate reductase  NAD | (R)-Glycerate + Nicotinamide adenine dinucleotide <-> 2 Hydroxy 3 oxopropanoate + H+ + Nicotinamide adenine dinucleotide - reduced | cytosol | 1.1.1.60 | - | -
Glyoxalate carboligase | 2 Glyoxylate + H+ -> 2 Hydroxy 3 oxopropanoate + CO2 | cytosol | 4.1.1.47 | k141_97_13 | -
Gluconokinase | ATP + D Gluconate <-> 6-Phospho-D-gluconate + ADP + H+ | cytosol | 2.7.1.12 | k141_84_9 | -
Inositol catabolic reactions  lumped | 2-Inosose + ATP -> ADP + Dihydroxyacetone phosphate + 2 H+ + Malonate semialdehyde | cytosol | - | k141_79_38 and k141_7_69 and k141_97_13 | -
Alpha N arabinofuranosidase | Alpha L Arabinan + 3 H2O -> 3 L-Arabinose | extracellular space | - | k141_49_13 | -
B phosphoglucomutase | Beta D glucose 6 phosphate <-> Beta D Glucose 1 phosphate | cytosol | 5.4.2.6 | k141_93_279 | -
Succinate dehydrogenase | Flavin adenine dinucleotide reduced [cytosol] + 2 H+ [extracellular space] + Menaquinone 7 [cytosol] -> Flavin adenine dinucleotide oxidized [cytosol] + 2 H+ [cytosol] + Menaquinol 7 [cytosol] | several | - | k141_1_90 | -

Subsystem: Carbohydrates and related molecules